Fatty acid metabolism in an organism that the file does not name
Subsystem of ecModel_batch_curated (Yeast-Species-GEMs, ec_yHMPu5000034710_Kluyveromyces_dobzhanskii_GEM), a genome-scale metabolic model of an organism that the file does not name. It holds 137 reactions and 19 genes.

- 3-oxooctadecanoyl-CoA + CoA -> acetyl-CoA + palmitoyl-CoA in the peroxisome. acetyl-CoA C-acyltransferase (palmitoyl-CoA) (EC 2.3.1.16), encoded by A0A0A8LCC7_9SACH.
- oxygen + palmitoyl-CoA -> hexadec-2-enoyl-CoA + hydrogen peroxide in the peroxisome. acyl-CoA oxidase (hexadecanoyl-CoA) (EC 1.3.3.6), encoded by A0A0A8LCG2_9SACH.
- AMP + diphosphate + palmitoyl-CoA -> ATP + CoA + palmitate in the peroxisome. fatty-acid--CoA ligase (hexadecanoate) (reversible) (EC 6.2.1.3), encoded by A0A0A8L326_9SACH.
- ATP + CoA + palmitate -> AMP + diphosphate + palmitoyl-CoA in the peroxisome. fatty-acid--CoA ligase (hexadecanoate) (EC 6.2.1.3), encoded by A0A0A8L326_9SACH.
- 3-oxohexacosanoyl-CoA + CoA -> acetyl-CoA + tetracosanoyl-CoA in the peroxisome. acetyl-CoA C-acyltransferase (tetracosanoyl-CoA) (EC 2.3.1.16), encoded by A0A0A8LCC7_9SACH.
- oxygen + tetracosanoyl-CoA -> hydrogen peroxide + trans-tetracos-2-enoyl-CoA in the peroxisome. acyl-CoA oxidase (tetracosanoyl-CoA) (EC 1.3.3.6), encoded by A0A0A8LCG2_9SACH.
- 3-oxopalmitoyl-CoA + CoA -> acetyl-CoA + myristoyl-CoA in the peroxisome. acetyl-CoA C-acyltransferase (myristoyl-CoA) (EC 2.3.1.16), encoded by A0A0A8LCC7_9SACH.
- myristoyl-CoA + oxygen -> hydrogen peroxide + trans-tetradec-2-enoyl-CoA in the peroxisome. acyl-CoA oxidase (tetradecanoyl-CoA) (EC 1.3.3.6), encoded by A0A0A8LCG2_9SACH.
- AMP + diphosphate + myristoyl-CoA -> ATP + CoA + myristate in the peroxisome. fatty-acid--CoA ligase (tetradecanoate) (reversible) (EC 6.2.1.3), encoded by A0A0A8L326_9SACH.
- ATP + CoA + myristate -> AMP + diphosphate + myristoyl-CoA in the peroxisome. fatty-acid--CoA ligase (tetradecanoate) (EC 6.2.1.3), encoded by A0A0A8L326_9SACH.
- 3-oxotetradecanoyl-CoA + CoA -> acetyl-CoA + lauroyl-CoA in the peroxisome. acetyl-CoA C-acyltransferase (lauroyl-CoA) (EC 2.3.1.16), encoded by A0A0A8LCC7_9SACH.
- lauroyl-CoA + oxygen -> hydrogen peroxide + trans-dodec-2-enoyl-CoA in the peroxisome. acyl-CoA oxidase (dodecanoyl-CoA) (EC 1.3.3.6), encoded by A0A0A8LCG2_9SACH.
- AMP + diphosphate + lauroyl-CoA -> ATP + CoA + laurate in the peroxisome. fatty-acid--CoA ligase (dodecanoate) (reversible) (EC 6.2.1.3), encoded by A0A0A8L326_9SACH.
- ATP + CoA + laurate -> AMP + diphosphate + lauroyl-CoA in the peroxisome. fatty-acid--CoA ligase (dodecanoate) (EC 6.2.1.3), encoded by A0A0A8L326_9SACH.
- 3-oxodecanoyl-CoA + CoA -> acetyl-CoA + octanoyl-CoA in the peroxisome. acetyl-CoA C-acyltransferase (octanoyl-CoA) (EC 2.3.1.16), encoded by A0A0A8LCC7_9SACH.
- octanoyl-CoA + oxygen -> hydrogen peroxide + trans-oct-2-enoyl-CoA in the peroxisome. acyl-CoA oxidase (octanoyl-CoA) (EC 1.3.3.6), encoded by A0A0A8LCG2_9SACH.
- AMP + diphosphate + octanoyl-CoA -> ATP + CoA + octanoate in the peroxisome. fatty-acid--CoA ligase (octanoate) (reversible) (EC 6.2.1.3), encoded by A0A0A8L326_9SACH.
- ATP + CoA + octanoate -> AMP + diphosphate + octanoyl-CoA in the peroxisome. fatty-acid--CoA ligase (octanoate) (EC 6.2.1.3), encoded by A0A0A8L326_9SACH.
- 3-oxolauroyl-CoA + CoA -> acetyl-CoA + decanoyl-CoA in the peroxisome. acetyl-CoA C-acyltransferase (decanoyl-CoA) (EC 2.3.1.16), encoded by A0A0A8LCC7_9SACH.
- decanoyl-CoA + oxygen -> hydrogen peroxide + trans-dec-2-enoyl-CoA in the peroxisome. acyl-CoA oxidase (decanoyl-CoA) (EC 1.3.3.6), encoded by A0A0A8LCG2_9SACH.
- AMP + decanoyl-CoA + diphosphate -> ATP + CoA + decanoate in the peroxisome. fatty-acid--CoA ligase (decanoate) (reversible) (EC 6.2.1.3), encoded by A0A0A8L326_9SACH.
- ATP + CoA + decanoate -> AMP + decanoyl-CoA + diphosphate in the peroxisome. fatty-acid--CoA ligase (decanoate) (EC 6.2.1.3), encoded by A0A0A8L326_9SACH.
- hexacosanoyl-CoA + oxygen -> hydrogen peroxide + trans-hexacos-2-enoyl-CoA in the peroxisome. acyl-CoA oxidase (hexacosanoyl-CoA) (EC 1.3.3.6), encoded by A0A0A8LCG2_9SACH.
- H+ + NADPH + trans-but-2-enoyl-ACP -> NADP(+) + butanoyl-ACP in the mitochondrion. enoyl-ACP reductase (butanoyl-ACP) (EC 1.3.1.104), encoded by A0A0A8LDN4_9SACH.
- carboxyacetyl-ACP + H+ + butanoyl-ACP -> CO2 + ACP1 + 3-oxo-hexanoyl-ACP in the mitochondrion. B-ketoacyl-ACP synthase (3-oxo-hexanoyl-ACP) (EC 2.3.1.41), encoded by A0A0A8L202_9SACH and A0A0A8L5I2_9SACH.
- malonyl-CoA + ACP1 -> carboxyacetyl-ACP + CoA in the mitochondrion. malonyl-CoA-ACP transacylase (EC 2.3.1.39), encoded by A0A0A8L5I2_9SACH and A0A0A8L5T1_9SACH.
- acetyl-ACP + carboxyacetyl-ACP + H+ -> CO2 + ACP1 + acetoacetyl-ACP in the mitochondrion. B-ketoacyl-ACP synthase (acetoacetyl-ACP) (EC 2.3.1.41), encoded by A0A0A8L202_9SACH and A0A0A8L5I2_9SACH.
- H+ + NADPH + acetoacetyl-ACP -> NADP(+) + 3-hydroxybutanoyl-ACP in the mitochondrion. 3-oxoacyl-ACP reductase (3-hydroxybutanoyl-ACP) (EC 1.1.1.100), encoded by A0A0A8LAY0_9SACH.
- carboxyacetyl-ACP + H+ + hexanoyl-ACP -> CO2 + ACP1 + 3-oxo-octanoyl-ACP in the mitochondrion. B-ketoacyl-ACP synthase (3-oxo-octanoyl-ACP) (EC 2.3.1.41), encoded by A0A0A8L202_9SACH and A0A0A8L5I2_9SACH.
- H+ + NADPH + 3-oxo-octanoyl-ACP -> NADP(+) + 3-hydroxyoctanoyl-ACP in the mitochondrion. 3-oxoacyl-ACP reductase (3-hydroxyoctanoyl-ACP) (EC 1.1.1.100), encoded by A0A0A8LAY0_9SACH.
- carboxyacetyl-ACP + CoA -> malonyl-CoA + ACP1 in the mitochondrion. malonyl-CoA-ACP transacylase (reversible) (EC 2.3.1.39), encoded by A0A0A8L5I2_9SACH and A0A0A8L5T1_9SACH.
- H+ + NADPH + 3-oxo-hexanoyl-ACP -> NADP(+) + 3-hydroxyhexanoyl-ACP in the mitochondrion. 3-oxoacyl-ACP reductase (3-hydroxyhexanoyl-ACP) (EC 1.1.1.100), encoded by A0A0A8LAY0_9SACH.
- H+ + NADPH + trans-hex-2-enoyl-ACP -> NADP(+) + hexanoyl-ACP in the mitochondrion. enoyl-ACP reductase (hexanoyl-ACP) (EC 1.3.1.104), encoded by A0A0A8LDN4_9SACH.
- H+ + NADPH + trans-oct-2-enoyl-ACP -> NADP(+) + octanoyl-ACP in the mitochondrion. enoyl-ACP reductase (octanoyl-ACP) (EC 1.3.1.104), encoded by A0A0A8LDN4_9SACH.
- CoA + acetoacetyl-CoA -> 2 acetyl-CoA in the peroxisome. acetyl-CoA C-acyltransferase (acetyl-CoA) (EC 2.3.1.16), encoded by A0A0A8LCC7_9SACH.
- CoA + 3-oxohexanoyl-CoA -> acetyl-CoA + butanoyl-CoA in the peroxisome. acetyl-CoA C-acyltransferase (butanoyl-CoA) (EC 2.3.1.16), encoded by A0A0A8LCC7_9SACH.
- oxygen + butanoyl-CoA -> hydrogen peroxide + but-2-enoyl-CoA in the peroxisome. acyl-CoA oxidase (butanoyl-CoA) (EC 1.3.3.6), encoded by A0A0A8LCG2_9SACH.
- CoA + 3-oxooctanoyl-CoA -> acetyl-CoA + hexanoyl-CoA in the peroxisome. acetyl-CoA C-acyltransferase (hexanoyl-CoA) (EC 2.3.1.16), encoded by A0A0A8LCC7_9SACH.
- oxygen + hexanoyl-CoA -> hydrogen peroxide + trans-hex-2-enoyl-CoA in the peroxisome. acyl-CoA oxidase (hexanoyl-CoA) (EC 1.3.3.6), encoded by A0A0A8LCG2_9SACH.
- CoA + 3-oxoicosanoyl-CoA -> acetyl-CoA + stearoyl-CoA in the peroxisome. acetyl-CoA C-acyltransferase (stearoyl-CoA) (EC 2.3.1.16), encoded by A0A0A8LCC7_9SACH.
- oxygen + stearoyl-CoA -> hydrogen peroxide + trans-octadec-2-enoyl-CoA in the peroxisome. acyl-CoA oxidase (octadecanoyl-CoA) (EC 1.3.3.6), encoded by A0A0A8LCG2_9SACH.
- AMP + diphosphate + stearoyl-CoA -> ATP + CoA + stearate in the peroxisome. fatty-acid--CoA ligase (octadecanoate), peroxisome (reversible) (EC 6.2.1.3), encoded by A0A0A8L326_9SACH.
- ATP + CoA + stearate -> AMP + diphosphate + stearoyl-CoA in the peroxisome. fatty-acid--CoA ligase (octadecanoate), peroxisome (EC 6.2.1.3), encoded by A0A0A8L326_9SACH.
- CoA + 3-oxodocosanoyl-CoA -> acetyl-CoA + icosanoyl-CoA in the peroxisome. acetyl-CoA C-acyltransferase (icosanoyl-CoA) (EC 2.3.1.16), encoded by A0A0A8LCC7_9SACH.
- oxygen + icosanoyl-CoA -> hydrogen peroxide + trans-icos-2-enoyl-CoA in the peroxisome. acyl-CoA oxidase (icosanoyl-CoA) (EC 1.3.3.6), encoded by A0A0A8LCG2_9SACH.
- CoA + 3-oxotetracosanoyl-CoA -> acetyl-CoA + docosanoyl-CoA in the peroxisome. acetyl-CoA C-acyltransferase (docosanoyl-CoA) (EC 2.3.1.16), encoded by A0A0A8LCC7_9SACH.
- oxygen + docosanoyl-CoA -> hydrogen peroxide + trans-docos-2-enoyl-CoA in the peroxisome. acyl-CoA oxidase (docosanoyl-CoA) (EC 1.3.3.6), encoded by A0A0A8LCG2_9SACH.
- CoA + 3-oxo-cis-hexadec-9-enoyl-CoA -> acetyl-CoA + cis-tetradec-7-enoyl-CoA in the peroxisome. acetyl-CoA C-acyltransferase (cis-tetradec-7-enoyl-CoA) (EC 2.3.1.16), encoded by A0A0A8LCC7_9SACH.
- oxygen + cis-tetradec-7-enoyl-CoA -> hydrogen peroxide + trans-2,cis-7-tetradecadienoyl-CoA in the peroxisome. acyl-CoA oxidase (cis-tetradec-7-enoyl-CoA) (EC 1.3.3.6), encoded by A0A0A8LCG2_9SACH.
- CoA + 3-oxo-cis-tetradec-7-enoyl-CoA -> acetyl-CoA + cis-dodec-5-enoyl-CoA in the peroxisome. acetyl-CoA C-acyltransferase (cis-dodec-5-enoyl-CoA) (EC 2.3.1.16), encoded by A0A0A8LCC7_9SACH.
- oxygen + cis-dodec-5-enoyl-CoA -> hydrogen peroxide + trans-2,cis-5-dodecadienoyl-CoA in the peroxisome. acyl-CoA oxidase (cis-dodec-5-enoyl-CoA) (EC 1.3.3.6), encoded by A0A0A8LCG2_9SACH.
- CoA + 3-oxo-cis-dodec-5-enoyl-CoA -> acetyl-CoA + cis-dec-3-enoyl-CoA in the peroxisome. acetyl-CoA C-acyltransferase (cis-dec-3-enoyl-CoA) (EC 2.3.1.16), encoded by A0A0A8LCC7_9SACH.
- CoA + 3-oxo-cis-octadec-9-enoyl-CoA -> acetyl-CoA + cis-hexadec-7-enoyl-CoA in the peroxisome. acetyl-CoA C-acyltransferase (cis-hexadec-7-enoyl-CoA) (EC 2.3.1.16), encoded by A0A0A8LCC7_9SACH.
- oxygen + cis-hexadec-7-enoyl-CoA -> hydrogen peroxide + trans-2,cis-7-hexadecadienoyl-CoA in the peroxisome. acyl-CoA oxidase (cis-hexadec-7-enoyl-CoA) (EC 1.3.3.6), encoded by A0A0A8LCG2_9SACH.
- CoA + 3-oxo-cis-hexadec-7-enoyl-CoA -> acetyl-CoA + cis-tetradec-5-enoyl-CoA in the peroxisome. acetyl-CoA C-acyltransferase (cis-tetradec-5-enoyl-CoA) (EC 2.3.1.16), encoded by A0A0A8LCC7_9SACH.
- oxygen + cis-tetradec-5-enoyl-CoA -> hydrogen peroxide + trans-2,cis-5-tetradecadienoyl-CoA in the peroxisome. acyl-CoA oxidase (cis-tetradec-5-enoyl-CoA) (EC 1.3.3.6), encoded by A0A0A8LCG2_9SACH.
- CoA + 3-oxo-cis-tetradec-5-enoyl-CoA -> acetyl-CoA + cis-dodec-3-enoyl-CoA in the peroxisome. acetyl-CoA C-acyltransferase (cis-dodec-3-enoyl-CoA) (EC 2.3.1.16), encoded by A0A0A8LCC7_9SACH.
- 2 acetyl-CoA -> acetoacetyl-CoA + CoA in the cytoplasm. acetyl-CoA C-acetyltransferase (EC 2.3.1.9), encoded by A0A0A8L6J9_9SACH.
- acetoacetyl-CoA + CoA -> 2 acetyl-CoA in the cytoplasm. acetyl-CoA C-acetyltransferase (reversible) (EC 2.3.1.9), encoded by A0A0A8L6J9_9SACH.
- acetyl-CoA + ATP + bicarbonate -> ADP + H+ + malonyl-CoA + phosphate in the cytoplasm. acetyl-CoA carboxylase, reaction (EC 6.3.4.14), encoded by A0A0A8L907_9SACH and A0A0A8LBQ3_9SACH.
- acetyl-CoA + 21 H+ + 7 malonyl-CoA + 14 NADPH + 2.3148e-06 prot_A0A0A8KZW7 + 2.3148e-06 prot_A0A0A8L582 -> 7 CO2 + 7 CoA + 7 H2O + 14 NADP(+) + palmitoyl-CoA in the cytoplasm. fatty-acyl-CoA synthase (n-C16:0CoA) (No1), encoded by A0A0A8KZW7_9SACH and A0A0A8L582_9SACH.
- acetyl-CoA + 24 H+ + 8 malonyl-CoA + 16 NADPH + 2.3148e-06 prot_A0A0A8KZW7 + 2.3148e-06 prot_A0A0A8L582 -> 8 CO2 + 8 CoA + 8 H2O + 16 NADP(+) + stearoyl-CoA in the cytoplasm. fatty-acyl-CoA synthase (n-C18:0CoA) (No1), encoded by A0A0A8KZW7_9SACH and A0A0A8L582_9SACH.
- 2 acetyl-CoA -> acetoacetyl-CoA + CoA in the mitochondrion. acetyl-CoA C-acetyltransferase (EC 2.3.1.9), encoded by A0A0A8L6J9_9SACH.
- acetoacetyl-CoA + CoA -> 2 acetyl-CoA in the mitochondrion. acetyl-CoA C-acetyltransferase (reversible) (EC 2.3.1.9), encoded by A0A0A8L6J9_9SACH.
- acetyl-CoA + ATP + bicarbonate -> ADP + H+ + malonyl-CoA + phosphate in the mitochondrion. acetyl-Coa carboxylase (EC 6.3.4.14, 6.4.1.2), encoded by A0A0A8LBQ3_9SACH.
- H+ + NADPH + trans-tetradec-2-enoyl-CoA -> myristoyl-CoA + NADP(+) in the endoplasmic reticulum membrane. trans-2-enoyl-CoA reductase (n-C14:0CoA) (EC 1.3.1.93), encoded by A0A0A8L1V5_9SACH.
- myristoyl-CoA + AMP + diphosphate -> CoA + ATP + myristate in the endoplasmic reticulum membrane. fatty-acid--CoA ligase (tetradecanoate), ER membrane (reversible) (EC 6.2.1.3), encoded by A0A0A8LA33_9SACH.
- CoA + ATP + myristate -> myristoyl-CoA + AMP + diphosphate in the endoplasmic reticulum membrane. fatty-acid--CoA ligase (tetradecanoate), ER membrane (EC 6.2.1.3), encoded by A0A0A8LA33_9SACH.
- H+ + NADPH + trans-hexadec-2-enoyl-CoA -> palmitoyl-CoA + NADP(+) in the endoplasmic reticulum membrane. trans-2-enoyl-CoA reductase (n-C16:0CoA) (EC 1.3.1.93), encoded by A0A0A8L1V5_9SACH.
- palmitoyl-CoA + AMP + diphosphate -> CoA + ATP + palmitate in the endoplasmic reticulum membrane. fatty-acid--CoA ligase (hexadecanoate), ER membrane (reversible) (EC 6.2.1.3), encoded by A0A0A8LA33_9SACH.
- CoA + ATP + palmitate -> palmitoyl-CoA + AMP + diphosphate in the endoplasmic reticulum membrane. fatty-acid--CoA ligase (hexadecanoate), ER membrane (EC 6.2.1.3), encoded by A0A0A8LA33_9SACH.
- malonyl-CoA [endoplasmic reticulum membrane] + H+ [endoplasmic reticulum membrane] + palmitoyl-CoA [endoplasmic reticulum membrane] + 3.8052e-05 prot_A0A0A8L3X9 [cytoplasm] -> CO2 [endoplasmic reticulum membrane] + CoA [endoplasmic reticulum membrane] + 3-oxooctadecanoyl-CoA [endoplasmic reticulum membrane]. elongase II (3-oxooctadecanoyl-CoA) (No1), encoded by A0A0A8L3X9_9SACH.
- H+ [endoplasmic reticulum membrane] + palmitoyl-CoA [endoplasmic reticulum membrane] + oxygen [endoplasmic reticulum membrane] + NADH [endoplasmic reticulum membrane] + 0.00055556 prot_A0A0A8L8H5 [cytoplasm] -> 2 H2O [endoplasmic reticulum membrane] + palmitoleoyl-CoA(4-) [endoplasmic reticulum membrane] + NAD [endoplasmic reticulum membrane]. palmitoyl-CoA desaturase (n-C16:0CoA -> n-C16:1CoA), ER membrane (No1), encoded by A0A0A8L8H5_9SACH.
- palmitoleoyl-CoA(4-) + AMP + diphosphate -> CoA + ATP + palmitoleate in the endoplasmic reticulum membrane. fatty-acid--CoA ligase (hexadecenoate), ER membrane (reversible) (EC 6.2.1.3), encoded by A0A0A8LA33_9SACH.
- CoA + ATP + palmitoleate -> palmitoleoyl-CoA(4-) + AMP + diphosphate in the endoplasmic reticulum membrane. fatty-acid--CoA ligase (hexadecenoate), ER membrane (EC 6.2.1.3), encoded by A0A0A8LA33_9SACH.
- H+ + NADPH + trans-octadec-2-enoyl-CoA -> stearoyl-CoA + NADP(+) in the endoplasmic reticulum membrane. trans-2-enoyl-CoA reductase (n-C18:0CoA) (EC 1.3.1.93), encoded by A0A0A8L1V5_9SACH.
- stearoyl-CoA + AMP + diphosphate -> CoA + ATP + stearate in the endoplasmic reticulum membrane. fatty-acid--CoA ligase (octadecanoate), ER membrane (reversible) (EC 6.2.1.3), encoded by A0A0A8LA33_9SACH.
- CoA + ATP + stearate -> stearoyl-CoA + AMP + diphosphate in the endoplasmic reticulum membrane. fatty-acid--CoA ligase (octadecanoate), ER membrane (EC 6.2.1.3), encoded by A0A0A8LA33_9SACH.
- malonyl-CoA + H+ + stearoyl-CoA -> pmet_r_2157 in the endoplasmic reticulum membrane. elongase II or III (3-oxoicosanoyl-CoA) (arm), encoded by A0A0A8L3X9_9SACH or A0A0A8L2H0_9SACH.
- 3.8052e-05 prot_A0A0A8L3X9 [cytoplasm] + pmet_r_2157 [endoplasmic reticulum membrane] -> CO2 [endoplasmic reticulum membrane] + CoA [endoplasmic reticulum membrane] + 3-oxoicosanoyl-CoA [endoplasmic reticulum membrane]. elongase II or III (3-oxoicosanoyl-CoA) (No1), encoded by A0A0A8L3X9_9SACH.
- pmet_r_2157 [endoplasmic reticulum membrane] + 3.8052e-05 prot_A0A0A8L2H0 [cytoplasm] -> CO2 [endoplasmic reticulum membrane] + CoA [endoplasmic reticulum membrane] + 3-oxoicosanoyl-CoA [endoplasmic reticulum membrane]. elongase II or III (3-oxoicosanoyl-CoA) (No2), encoded by A0A0A8L2H0_9SACH.
- H+ [endoplasmic reticulum membrane] + stearoyl-CoA [endoplasmic reticulum membrane] + oxygen [endoplasmic reticulum membrane] + NADH [endoplasmic reticulum membrane] + 0.00079365 prot_A0A0A8L8H5 [cytoplasm] -> 2 H2O [endoplasmic reticulum membrane] + NAD [endoplasmic reticulum membrane] + oleoyl-CoA [endoplasmic reticulum membrane]. stearoyl-CoA desaturase (n-C18:0CoA -> n-C18:1CoA), ER membrane (No1), encoded by A0A0A8L8H5_9SACH.
- oleoyl-CoA + AMP + diphosphate -> CoA + ATP + oleate in the endoplasmic reticulum membrane. fatty-acid--CoA ligase (octadecenoate), ER membrane (reversible) (EC 6.2.1.3), encoded by A0A0A8LA33_9SACH.
- CoA + ATP + oleate -> oleoyl-CoA + AMP + diphosphate in the endoplasmic reticulum membrane. fatty-acid--CoA ligase (octadecenoate), ER membrane (EC 6.2.1.3), encoded by A0A0A8LA33_9SACH.
- H+ + NADPH + trans-icos-2-enoyl-CoA -> icosanoyl-CoA + NADP(+) in the endoplasmic reticulum membrane. trans-2-enoyl-CoA reductase (n-C20:0CoA) (EC 1.3.1.93), encoded by A0A0A8L1V5_9SACH.
- malonyl-CoA + H+ + icosanoyl-CoA -> pmet_r_2158 in the endoplasmic reticulum membrane. elongase II or III (3-oxodocosanoyl-CoA) (arm), encoded by A0A0A8L3X9_9SACH or A0A0A8L2H0_9SACH.
- 3.8052e-05 prot_A0A0A8L3X9 [cytoplasm] + pmet_r_2158 [endoplasmic reticulum membrane] -> CO2 [endoplasmic reticulum membrane] + CoA [endoplasmic reticulum membrane] + 3-oxodocosanoyl-CoA [endoplasmic reticulum membrane]. elongase II or III (3-oxodocosanoyl-CoA) (No1), encoded by A0A0A8L3X9_9SACH.
- 3.8052e-05 prot_A0A0A8L2H0 [cytoplasm] + pmet_r_2158 [endoplasmic reticulum membrane] -> CO2 [endoplasmic reticulum membrane] + CoA [endoplasmic reticulum membrane] + 3-oxodocosanoyl-CoA [endoplasmic reticulum membrane]. elongase II or III (3-oxodocosanoyl-CoA) (No2), encoded by A0A0A8L2H0_9SACH.
- H+ + NADPH + trans-docos-2-enoyl-CoA -> docosanoyl-CoA + NADP(+) in the endoplasmic reticulum membrane. trans-2-enoyl-CoA reductase (n-C22:0CoA) (EC 1.3.1.93), encoded by A0A0A8L1V5_9SACH.
- malonyl-CoA + H+ + docosanoyl-CoA -> pmet_r_2159 in the endoplasmic reticulum membrane. elongase II or III (3-oxotetracosanoyl-CoA) (arm), encoded by A0A0A8L3X9_9SACH or A0A0A8L2H0_9SACH.
- 3.8052e-05 prot_A0A0A8L3X9 [cytoplasm] + pmet_r_2159 [endoplasmic reticulum membrane] -> CO2 [endoplasmic reticulum membrane] + CoA [endoplasmic reticulum membrane] + 3-oxotetracosanoyl-CoA [endoplasmic reticulum membrane]. elongase II or III (3-oxotetracosanoyl-CoA) (No1), encoded by A0A0A8L3X9_9SACH.
- 3.8052e-05 prot_A0A0A8L2H0 [cytoplasm] + pmet_r_2159 [endoplasmic reticulum membrane] -> CO2 [endoplasmic reticulum membrane] + CoA [endoplasmic reticulum membrane] + 3-oxotetracosanoyl-CoA [endoplasmic reticulum membrane]. elongase II or III (3-oxotetracosanoyl-CoA) (No2), encoded by A0A0A8L2H0_9SACH.
- H+ + NADPH + trans-tetracos-2-enoyl-CoA -> tetracosanoyl-CoA + NADP(+) in the endoplasmic reticulum membrane. trans-2-enoyl-CoA reductase (n-C24:0CoA) (EC 1.3.1.93), encoded by A0A0A8L1V5_9SACH.
- malonyl-CoA [endoplasmic reticulum membrane] + H+ [endoplasmic reticulum membrane] + tetracosanoyl-CoA [endoplasmic reticulum membrane] + 3.8052e-05 prot_A0A0A8L2H0 [cytoplasm] -> CO2 [endoplasmic reticulum membrane] + CoA [endoplasmic reticulum membrane] + 3-oxohexacosanoyl-CoA [endoplasmic reticulum membrane]. elongase III (3-oxohexacosanoyl-CoA) (No1), encoded by A0A0A8L2H0_9SACH.
- H+ + NADPH + trans-hexacos-2-enoyl-CoA -> NADP(+) + hexacosanoyl-CoA in the endoplasmic reticulum membrane. trans-2-enoyl-CoA reductase (n-C26:0CoA) (EC 1.3.1.93), encoded by A0A0A8L1V5_9SACH.
- CoA + ATP + laurate -> lauroyl-CoA + AMP + diphosphate in the endoplasmic reticulum membrane. fatty-acid--CoA ligase (dodecanoate), ER membrane (EC 6.2.1.3), encoded by A0A0A8LA33_9SACH.
- lauroyl-CoA + AMP + diphosphate -> CoA + ATP + laurate in the endoplasmic reticulum membrane. fatty-acid--CoA ligase (dodecanoate), ER membrane (reversible) (EC 6.2.1.3), encoded by A0A0A8LA33_9SACH.
- CoA + ATP + laurate -> diphosphate + AMP + lauroyl-CoA in the lipid particle. fatty-acid--CoA ligase (dodecanoate), lipid particle (EC 6.2.1.3), encoded by A0A0A8LA33_9SACH.
- diphosphate + AMP + lauroyl-CoA -> CoA + ATP + laurate in the lipid particle. fatty-acid--CoA ligase (dodecanoate), lipid particle (reversible) (EC 6.2.1.3), encoded by A0A0A8LA33_9SACH.
- CoA + ATP + myristate -> diphosphate + AMP + myristoyl-CoA in the lipid particle. fatty-acid--CoA ligase (tetradecanoate), lipid particle (EC 6.2.1.3), encoded by A0A0A8LA33_9SACH.
- diphosphate + AMP + myristoyl-CoA -> CoA + ATP + myristate in the lipid particle. fatty-acid--CoA ligase (tetradecanoate), lipid particle (reversible) (EC 6.2.1.3), encoded by A0A0A8LA33_9SACH.
- CoA + ATP + palmitate -> diphosphate + AMP + palmitoyl-CoA in the lipid particle. fatty-acid--CoA ligase (hexadecanoate), lipid particle (EC 6.2.1.3), encoded by A0A0A8LA33_9SACH.
- diphosphate + AMP + palmitoyl-CoA -> CoA + ATP + palmitate in the lipid particle. fatty-acid--CoA ligase (hexadecanoate), lipid particle (reversible) (EC 6.2.1.3), encoded by A0A0A8LA33_9SACH.
- CoA + ATP + palmitoleate -> diphosphate + AMP + palmitoleoyl-CoA(4-) in the lipid particle. fatty-acid--CoA ligase (hexadecenoate), lipid particle (EC 6.2.1.3), encoded by A0A0A8LA33_9SACH.
- diphosphate + AMP + palmitoleoyl-CoA(4-) -> CoA + ATP + palmitoleate in the lipid particle. fatty-acid--CoA ligase (hexadecenoate), lipid particle (reversible) (EC 6.2.1.3), encoded by A0A0A8LA33_9SACH.
- CoA + ATP + stearate -> diphosphate + AMP + stearoyl-CoA in the lipid particle. fatty-acid--CoA ligase (octadecanoate), lipid particle (EC 6.2.1.3), encoded by A0A0A8LA33_9SACH.
- diphosphate + AMP + stearoyl-CoA -> CoA + ATP + stearate in the lipid particle. fatty-acid--CoA ligase (octadecanoate), lipid particle (reversible) (EC 6.2.1.3), encoded by A0A0A8LA33_9SACH.
- CoA + ATP + oleate -> diphosphate + AMP + oleoyl-CoA in the lipid particle. fatty-acid--CoA ligase (octadecenoate), lipid particle (EC 6.2.1.3), encoded by A0A0A8LA33_9SACH.
- diphosphate + AMP + oleoyl-CoA -> CoA + ATP + oleate in the lipid particle. fatty-acid--CoA ligase (octadecenoate), lipid particle (reversible) (EC 6.2.1.3), encoded by A0A0A8LA33_9SACH.
- ATP + CoA + palmitoleate -> AMP + diphosphate + palmitoleoyl-CoA(4-) in the peroxisome. fatty-acid--CoA ligase (hexadecenoate), peroxisome (EC 6.2.1.3), encoded by A0A0A8L326_9SACH.
- oxygen + palmitoleoyl-CoA(4-) -> hydrogen peroxide + trans-2,cis-9-hexadecadienoyl-CoA in the peroxisome. acyl-CoA oxidase (palmitoleoyl-CoA) (EC 1.3.3.6), encoded by A0A0A8LCG2_9SACH.
- AMP + diphosphate + palmitoleoyl-CoA(4-) -> ATP + CoA + palmitoleate in the peroxisome. fatty-acid--CoA ligase (hexadecenoate), peroxisome (reversible) (EC 6.2.1.3), encoded by A0A0A8L326_9SACH.
- ATP + CoA + oleate -> AMP + diphosphate + oleoyl-CoA in the peroxisome. fatty-acid--CoA ligase (octadecenoate), peroxisome (EC 6.2.1.3), encoded by A0A0A8L326_9SACH.
- oleoyl-CoA + oxygen -> hydrogen peroxide + trans-2,cis-9-octadecadienoyl-CoA in the peroxisome. acyl-CoA oxidase (oleoyl-CoA) (EC 1.3.3.6), encoded by A0A0A8LCG2_9SACH.
- AMP + diphosphate + oleoyl-CoA -> ATP + CoA + oleate in the peroxisome. fatty-acid--CoA ligase (octadecenoate), peroxisome (reversible) (EC 6.2.1.3), encoded by A0A0A8L326_9SACH.
- ATP + CoA + arachidate -> AMP + diphosphate + icosanoyl-CoA in the cell envelope. fatty-acid--CoA ligase (arachidate), cell envelope (EC 6.2.1.3), encoded by A0A0A8LA33_9SACH.
- AMP + diphosphate + icosanoyl-CoA -> ATP + CoA + arachidate in the cell envelope. fatty-acid--CoA ligase (arachidate), cell envelope (reversible) (EC 6.2.1.3), encoded by A0A0A8LA33_9SACH.
- ATP + CoA + behenate -> AMP + diphosphate + docosanoyl-CoA in the cell envelope. fatty-acid--CoA ligase (behenate), cell envelope (EC 6.2.1.3), encoded by A0A0A8LA33_9SACH.
- AMP + diphosphate + docosanoyl-CoA -> ATP + CoA + behenate in the cell envelope. fatty-acid--CoA ligase (behenate), cell envelope (reversible) (EC 6.2.1.3), encoded by A0A0A8LA33_9SACH.
- ATP + CoA + lignoceric acid -> AMP + diphosphate + tetracosanoyl-CoA in the cell envelope. fatty-acid--CoA ligase (lignoceric acid), cell envelope (EC 6.2.1.3), encoded by A0A0A8LA33_9SACH.
- AMP + diphosphate + tetracosanoyl-CoA -> ATP + CoA + lignoceric acid in the cell envelope. fatty-acid--CoA ligase (lignoceric acid), cell envelope (reversible) (EC 6.2.1.3), encoded by A0A0A8LA33_9SACH.
- ATP + CoA + cerotic acid -> AMP + diphosphate + hexacosanoyl-CoA in the cell envelope. fatty-acid--CoA ligase (cerotic acid), cell envelope (EC 6.2.1.3), encoded by A0A0A8LA33_9SACH.
- AMP + diphosphate + hexacosanoyl-CoA -> ATP + CoA + cerotic acid in the cell envelope. fatty-acid--CoA ligase (cerotic acid), cell envelope (reversible) (EC 6.2.1.3), encoded by A0A0A8LA33_9SACH.
- (S)-3-hydroxytetradecanoyl-CoA [endoplasmic reticulum membrane] + 1.382e-10 prot_A0A0A8LD24 [cytoplasm] -> H2O [endoplasmic reticulum membrane] + trans-tetradec-2-enoyl-CoA [endoplasmic reticulum membrane]. B-hydroxyacyl-CoA dehydratase (trans-tetradec-2-enoyl-CoA) (No1), encoded by A0A0A8LD24_9SACH.
- H2O [endoplasmic reticulum membrane] + trans-tetradec-2-enoyl-CoA [endoplasmic reticulum membrane] + 1.382e-10 prot_A0A0A8LD24 [cytoplasm] -> (S)-3-hydroxytetradecanoyl-CoA [endoplasmic reticulum membrane]. B-hydroxyacyl-CoA dehydratase (trans-tetradec-2-enoyl-CoA) (reversible) (No1), encoded by A0A0A8LD24_9SACH.
- (S)-3-hydroxypalmitoyl-CoA [endoplasmic reticulum membrane] + 1.382e-10 prot_A0A0A8LD24 [cytoplasm] -> H2O [endoplasmic reticulum membrane] + trans-hexadec-2-enoyl-CoA [endoplasmic reticulum membrane]. B-hydroxyacyl-CoA dehydratase (trans-hexadec-2-enoyl-CoA) (No1), encoded by A0A0A8LD24_9SACH.
- H2O [endoplasmic reticulum membrane] + trans-hexadec-2-enoyl-CoA [endoplasmic reticulum membrane] + 1.382e-10 prot_A0A0A8LD24 [cytoplasm] -> (S)-3-hydroxypalmitoyl-CoA [endoplasmic reticulum membrane]. B-hydroxyacyl-CoA dehydratase (trans-hexadec-2-enoyl-CoA) (reversible) (No1), encoded by A0A0A8LD24_9SACH.
- 3-hydroxyoctadecanoyl-CoA [endoplasmic reticulum membrane] + 1.382e-10 prot_A0A0A8LD24 [cytoplasm] -> H2O [endoplasmic reticulum membrane] + trans-octadec-2-enoyl-CoA [endoplasmic reticulum membrane]. B-hydroxyacyl-CoA dehydratase (trans-octadec-2-enoyl-CoA) (No1), encoded by A0A0A8LD24_9SACH.
- H2O [endoplasmic reticulum membrane] + trans-octadec-2-enoyl-CoA [endoplasmic reticulum membrane] + 1.382e-10 prot_A0A0A8LD24 [cytoplasm] -> 3-hydroxyoctadecanoyl-CoA [endoplasmic reticulum membrane]. B-hydroxyacyl-CoA dehydratase (trans-octadec-2-enoyl-CoA) (reversible) (No1), encoded by A0A0A8LD24_9SACH.
- 3-hydroxyicosanoyl-CoA [endoplasmic reticulum membrane] + 1.382e-10 prot_A0A0A8LD24 [cytoplasm] -> H2O [endoplasmic reticulum membrane] + trans-icos-2-enoyl-CoA [endoplasmic reticulum membrane]. B-hydroxyacyl-CoA dehydratase (trans-icos-2-enoyl-CoA) (No1), encoded by A0A0A8LD24_9SACH.
- H2O [endoplasmic reticulum membrane] + trans-icos-2-enoyl-CoA [endoplasmic reticulum membrane] + 1.382e-10 prot_A0A0A8LD24 [cytoplasm] -> 3-hydroxyicosanoyl-CoA [endoplasmic reticulum membrane]. B-hydroxyacyl-CoA dehydratase (trans-icos-2-enoyl-CoA) (reversible) (No1), encoded by A0A0A8LD24_9SACH.
- 3-hydroxydocosanoyl-CoA [endoplasmic reticulum membrane] + 1.382e-10 prot_A0A0A8LD24 [cytoplasm] -> H2O [endoplasmic reticulum membrane] + trans-docos-2-enoyl-CoA [endoplasmic reticulum membrane]. B-hydroxyacyl-CoA dehydratase (trans-docos-2-enoyl-CoA) (No1), encoded by A0A0A8LD24_9SACH.
- H2O [endoplasmic reticulum membrane] + trans-docos-2-enoyl-CoA [endoplasmic reticulum membrane] + 1.382e-10 prot_A0A0A8LD24 [cytoplasm] -> 3-hydroxydocosanoyl-CoA [endoplasmic reticulum membrane]. B-hydroxyacyl-CoA dehydratase (trans-docos-2-enoyl-CoA) (reversible) (No1), encoded by A0A0A8LD24_9SACH.
- 3-hydroxytetracosanoyl-CoA [endoplasmic reticulum membrane] + 1.382e-10 prot_A0A0A8LD24 [cytoplasm] -> H2O [endoplasmic reticulum membrane] + trans-tetracos-2-enoyl-CoA [endoplasmic reticulum membrane]. B-hydroxyacyl-CoA dehydratase (trans-tetracos-2-enoyl-CoA) (No1), encoded by A0A0A8LD24_9SACH.
- H2O [endoplasmic reticulum membrane] + trans-tetracos-2-enoyl-CoA [endoplasmic reticulum membrane] + 1.382e-10 prot_A0A0A8LD24 [cytoplasm] -> 3-hydroxytetracosanoyl-CoA [endoplasmic reticulum membrane]. B-hydroxyacyl-CoA dehydratase (trans-tetracos-2-enoyl-CoA) (reversible) (No1), encoded by A0A0A8LD24_9SACH.
- (S)-3-hydroxyhexacosanoyl-CoA [endoplasmic reticulum membrane] + 1.382e-10 prot_A0A0A8LD24 [cytoplasm] -> H2O [endoplasmic reticulum membrane] + trans-hexacos-2-enoyl-CoA [endoplasmic reticulum membrane]. B-hydroxyacyl-CoA dehydratase (trans-hexacos-2-enoyl-CoA) (No1), encoded by A0A0A8LD24_9SACH.
- H2O [endoplasmic reticulum membrane] + trans-hexacos-2-enoyl-CoA [endoplasmic reticulum membrane] + 1.382e-10 prot_A0A0A8LD24 [cytoplasm] -> (S)-3-hydroxyhexacosanoyl-CoA [endoplasmic reticulum membrane]. B-hydroxyacyl-CoA dehydratase (trans-hexacos-2-enoyl-CoA) (reversible) (No1), encoded by A0A0A8LD24_9SACH.